CoA synthesis in Salmonella enterica subsp enterica serovar Montevideo str 4441 H
Subsystem of AGORA2 Salmonella enterica subsp enterica serovar Montevideo str 4441 H, a genome-scale metabolic model of Salmonella enterica subsp enterica serovar Montevideo str 4441 H, version 2.01. It holds 13 reactions and 13 genes.

reaction | equation | compartment | EC | gene rule | PMID
r0578: ATP:Pantothenate 4-Phosphotransferase | ATP + pantetheine <=> ADP + H+ + Pantetheine 4-phosphate | cytosol | 2.7.1.33 | 766761.3.1334_7.peg or 766761.3.4332_7.peg | -
PTPAT: Phosphopantetheine Adenylyltransferase (Ec 2.7.7.3) | ATP + H+ + Pantetheine 4-phosphate => Dephospho-CoA + Diphosphate | cytosol | - | 766761.3.2978_15.peg | -
DPCOAK: Dephospho Coenzyme A Kinase | ATP + Dephospho-CoA => ADP + CoA + H+ | cytosol | 2.7.1.24 | 766761.3.3840_12.peg | -
2DHPL: 2 dehydropantoate formaldehyde lyase 3 methyl 2 oxobutanoate forming | 2-Dehydropantoate <=> 3-methyl-2-oxobutanoate + formaldehyde | cytosol | - | SEEM41H_RS03780 | -
MOHMT: 3-methyl-2-oxobutanoate hydroxymethyltransferase | 3-methyl-2-oxobutanoate + H2O + 5,10-Methylenetetrahydrofolate => 2-Dehydropantoate + 5,6,7,8-Tetrahydrofolate | cytosol | 2.1.2.11 | 766761.3.3885.peg | -
DPR: 2-dehydropantoate 2-reductase | 2-Dehydropantoate + H+ + NADPH => NADP+ + (R)-Pantoate | cytosol | 1.1.1.169 | 766761.3.2311.peg or 766761.3.858.peg | -
PANTS: pantothenate synthase | beta-alanine + ATP + (R)-Pantoate => AMP + H+ + (R)-Pantothenate + Diphosphate | cytosol | 6.3.2.1 | 766761.3.3884.peg | -
PNTK: Pantothenate Kinase | ATP + (R)-Pantothenate => D-4-Phosphopantothenate + ADP + H+ | cytosol | 2.7.1.33 | 766761.3.1334_7.peg or 766761.3.4332_7.peg | -
PPNCL3: Phosphopantothenate-Cysteine Ligase | D-4-Phosphopantothenate + ATP + L-cysteine => N-((R)-4-Phosphopantothenoyl)-L-cysteine + AMP + H+ + Diphosphate | cytosol | 6.3.2.-, 6.3.2.5 | SEEM41H_RS14715 | -
PPCDC: Phosphopantothenoylcysteine Decarboxylase | N-((R)-4-Phosphopantothenoyl)-L-cysteine + H+ => CO2 + Pantetheine 4-phosphate | cytosol | 4.1.1.36 | 766761.3.2983.peg | -
r0671: (R)-4-Phosphopantothenate:L-Cysteine Ligase Ec:6.3.2.5 | D-4-Phosphopantothenate + CTP + L-cysteine => N-((R)-4-Phosphopantothenoyl)-L-cysteine + CMP + H+ + Diphosphate | cytosol | 6.3.2.5 | 766761.3.2983.peg | -
ACPS1: acyl-carrier protein synthase | apoprotein + CoA => acyl carrier protein + H+ + adenosine 3,5-bismonophosphate(4-) | cytosol | 2.7.8.7 | SEEM41H_RS11395 | -
ACPpds: [acyl-carrier-protein] phosphodiesterase | acyl carrier protein + H2O => apoprotein + H+ + Pantetheine 4-phosphate | cytosol | 3.1.4.14 | SEEM41H_RS05145 | -